# Cardiolipin Biosynthesis CL(a-13:0/i-22:0/i-18:0/i-22:0)[rac] (SMP0489351)

Organism: Homo sapiens
Category: Metabolite Pathway / Metabolic

## Summary
Cardiolipin (CL) is an important component of the inner mitochondrial membrane where it constitutes about 20% of the total lipid composition. It is essential for the optimal function of numerous enzymes that are involved in mitochondrial energy metabolism (Wikipedia). Cardiolipin biosynthesis occurs mainly in the mitochondria, but there also exists an alternative synthesis route for CDP-diacylglycerol that takes place in the endoplasmic reticulum. This second route may supplement this pathway. All membrane-localized enzymes are coloured dark green in the image. First, dihydroxyacetone phosphate (or glycerone phosphate) from glycolysis is used by the cytosolic enzyme glycerol-3-phosphate dehydrogenase [NAD(+)] to synthesize sn-glycerol 3-phosphate. Second, the mitochondrial outer membrane enzyme glycerol-3-phosphate acyltransferase esterifies an acyl-group to the sn-1 position of sn-glycerol 3-phosphate to form 1-acyl-sn-glycerol 3-phosphate (lysophosphatidic acid or LPA). Third, the enzyme 1-acyl-sn-glycerol-3-phosphate acyltransferase converts LPA into phosphatidic acid (PA or 1,2-diacyl-sn-glycerol 3-phosphate) by esterifying an acyl-group to the sn-2 position of the glycerol backbone. PA is then transferred to the inner mitochondrial membrane to continue cardiolipin synthesis. Fourth, magnesium-dependent phosphatidate cytidylyltransferase catalyzes the conversion of PA into CDP-diacylglycerol. Fifth, CDP-diacylglycerol--glycerol-3-phosphate 3-phosphatidyltransferase synthesizes phosphatidylglycerophosphate (PGP). Sixth, phosphatidylglycerophosphatase and protein-tyrosine phosphatase dephosphorylates PGP to form phosphatidylglycerol (PG). Last, cardiolipin synthase catalyzes the synthesis of cardiolipin by transferring a phosphatidyl group from a second CDP-diacylglycerol to PG. It requires a divalent metal cation cofactor.

## Reactions among these elements
1. Dihydroxyacetone phosphate + NADH => Glycerol 3-phosphate + NAD; enzyme: Glycerol-3-phosphate dehydrogenase [NAD(+)], cytoplasmic (GPD1)
2. Anteisotridecanoyl-CoA + Glycerol 3-phosphate => Coenzyme A + LysoPA(a-13:0/0:0); enzyme: Glycerol-3-phosphate acyltransferase (GPAM)
3. LysoPA(a-13:0/0:0) + Isodocosanoyl-CoA => PA(a-13:0/i-22:0) + Coenzyme A; enzyme: 1-Acyl-sn-glycerol-3-phosphate acyltransferase epsilon (AGPAT5)
4. Cytidine triphosphate + PA(a-13:0/i-22:0) => Pyrophosphate + CDP-DG(a-13:0/i-22:0); enzyme: Phosphatidate cytidylyltransferase 2 (CDS2)
5. CDP-DG(a-13:0/i-22:0) + Glycerol 3-phosphate => PGP(a-13:0/i-22:0) + Cytidine monophosphate; enzyme: CDP-diacylglycerol--glycerol-3-phosphate 3-phosphatidyltransferase, mitochondrial (PGS1)

## Proteins
Glycerol-3-phosphate dehydrogenase [NAD(+)], cytoplasmic (GPD1, P21695); 1-Acyl-sn-glycerol-3-phosphate acyltransferase epsilon (AGPAT5, Q9NUQ2); Phosphatidate cytidylyltransferase 2 (CDS2, O95674); CDP-diacylglycerol--glycerol-3-phosphate 3-phosphatidyltransferase, mitochondrial (PGS1, Q32NB8); Phosphatidylglycerophosphatase and protein-tyrosine phosphatase 1 (PTPMT1, Q8WUK0); Cardiolipin synthase (CRLS1, Q9UJA2); Glycerol-3-phosphate acyltransferase

## Genes in the diagram
GPAM

## Metabolites
Anteisotridecanoyl-CoA; CDP-DG(a-13:0/i-22:0); CDP-DG(i-18:0/i-22:0); Coenzyme A; Cytidine monophosphate; Cytidine triphosphate; Dihydroxyacetone phosphate; Glycerol 3-phosphate; Hydrogen Ion; Isodocosanoyl-CoA; LysoPA(a-13:0/0:0); NAD; NADH; PA(a-13:0/i-22:0); PG(16:0/16:0); PGP(a-13:0/i-22:0); Phosphate; Pyrophosphate; Water

## References
PMID 16678169, PMID 21173190, PMID 22409430, PMID 18238778, PMID 24549054, PMID 7772607, PMID 14702039, PMID 17974005